Lactobacillus rossiae DSM 15814 (Tjmoutinho/Lactobacillus): Lysine biosynthesis
Organism: Furfurilactobacillus rossiae DSM 15814
7 reactions and 4 genes.
The model file names no subsystems; reactions are grouped by the subsystem or pathway that their identifiers have in BiGG, VMH, KEGG or MetaCyc, so a group may be only a fragment of its pathway.

- H2O + N-acetyl-LL-2,6-diaminopimelate ⇌ Acetate + LL-2,6-Diaminopimelate in the cytosol. N6-Acetyl-LL-2,6-diaminoheptanedioate amidohydrolase (EC 3.5.1.47), encoded by 1114972_._6_._peg_._2729.
- LL-2,6-Diaminopimelate ⇌ meso-2,6-Diaminopimelate in the cytosol. LL-2,6-Diaminoheptanedioate 2-epimerase (EC 5.1.1.7), encoded by 1114972_._6_._peg_._2724.
- H+ + meso-2,6-Diaminopimelate ⇌ CO2 + L-Lysine in the cytosol. meso-2,6-diaminoheptanedioate carboxy-lyase (L-lysine-forming) (EC 4.1.1.20), encoded by 1114972_._6_._peg_._2727.
- ATP + meso-2,6-Diaminopimelate + UDP-N-acetylmuramoyl-L-alanyl-D-glutamate → ADP + Phosphate + H+ + UDP-N-acetylmuramoyl-L-alanyl-D-gamma-glutamyl-meso-2-6-diaminopimelate in the cytosol. UDP-N-acetylmuramoyl-L-alanyl-D-glutamate:(L)-meso-2,6-diaminoheptanedioate gamma-ligase (ADP-forming) (EC 6.3.2.13), no gene assigned.
- ATP + Ala-Ala + UDP-N-acetylmuramoyl-L-alanyl-D-gamma-glutamyl-meso-2-6-diaminopimelate → ADP + Phosphate + H+ + UDP-N-acetylmuramoyl-L-alanyl-D-glutamyl-6-carboxy-L-lysyl-D-alanyl- D-alanine in the cytosol. UDP-N-acetylmuramoyl-L-alanyl-D-glutamyl-meso-2,6-diaminoheptanedioate:D-alanyl-D-alanine ligase(ADP-forming) (EC 6.3.2.10, 6.3.2.15), no gene assigned.
- L-2-Amino-6-oxopimelate → H2O + H+ + tetrahydrodipicolinate in the cytosol. rxn03012 (EC 3.5.99.-), no gene assigned.
- H2O + Acetyl-CoA + tetrahydrodipicolinate ⇌ CoA + L-2-Acetamido-6-oxopimelate in the cytosol. Acetyl-CoA:L-2,3,4,5-tetrahydrodipicolinate N2-acetyltransferase (EC 2.3.1.89), encoded by 1114972_._6_._peg_._2728.

Genes: 1114972_._6_._peg_._2728, 1114972_._6_._peg_._2724, 1114972_._6_._peg_._2729, 1114972_._6_._peg_._2727